De Novo Triacylglycerol Biosynthesis TG(20:3(8Z,11Z,14Z)/22:4(7Z,10Z,13Z,16Z)/22:5(7Z,10Z,13Z,16Z,19Z)) (SMP0076768, PW077784)

Organism: Bos taurus
Category: Metabolic

Summary:
A triglyceride (TG, triacylglycerol, TAG, or triacylglyceride) is an ester derived from glycerol and three fatty acids. Triglycerides are the main constituents of body fat in humans and other animals, as well as vegetable fat. They are also present in the blood to enable the bidirectional transference of adipose fat and blood glucose from the liver, and are a major component of human skin oils (Wikipedia). De novo biosynthesis of triglycerides is also known as the phosphatidic acid pathway, and it is mainly associated with the liver and adipose tissue. All membrane-localized enzymes are coloured dark green in the image. First, dihydroxyacetone phosphate (or glycerone phosphate) from glycolysis is used by the cytosolic enzyme glycerol-3-phosphate dehydrogenase [NAD(+)] to synthesize sn-glycerol 3-phosphate. Second, the mitochondrial outer membrane enzyme glycerol-3-phosphate acyltransferase esterifies an acyl-group to the sn-1 position of sn-glycerol 3-phosphate to form 1-acyl-sn-glycerol 3-phosphate (lysophosphatidic acid or LPA). The next three steps are localized to the endoplasmic reticulum membrane. The enzyme 1-acyl-sn-glycerol-3-phosphate acyltransferase converts LPA into phosphatidic acid (1,2-diacyl-sn-glycerol 3-phosphate) by esterifying an acyl-group to the sn-2 position of the glycerol backbone. Next, magnesium-dependent phosphatidate phosphatase catalyzes the conversion of phosphatidic acid into diacylglycerol. Last, the enzyme diacylglycerol O-acyltransferase synthesizes triacylglycerol from diacylglycerol and a fatty acyl-CoA.

Reactions and transport:
1. NADH + Dihydroxyacetone phosphate + Hydrogen Ion => NAD + Glycerol 3-phosphate; catalyst: Glycerol-3-phosphate dehydrogenase [NAD(+)], cytoplasmic (GPD1)
2. Dihomo-gamma-Linolenoyl-CoA + Glycerol 3-phosphate => Coenzyme A + LPA(20:3(8Z,11Z,14Z)/0:0); catalyst: Dihydroxyacetone phosphate acyltransferase (GNPAT)
3. Transport: LPA(20:3(8Z,11Z,14Z)/0:0) [Mitochondrial Outer Membrane] => LPA(20:3(8Z,11Z,14Z)/0:0) [Endoplasmic Reticulum Membrane]
4. LPA(20:3(8Z,11Z,14Z)/0:0) + Adrenoyl-CoA => Coenzyme A + PA(20:3(8Z,11Z,14Z)/22:4(7Z,10Z,13Z,16Z)); catalyst: 1-acyl-sn-glycerol-3-phosphate acyltransferase alpha (AGPAT1)
5. Water + PA(20:3(8Z,11Z,14Z)/22:4(7Z,10Z,13Z,16Z)) => DG(20:3(8Z,11Z,14Z)/22:4(7Z,10Z,13Z,16Z)/0:0) + Phosphate; catalyst: Lipin 1 (LPIN1)
6. Clupanodonoyl-CoA + DG(20:3(8Z,11Z,14Z)/22:4(7Z,10Z,13Z,16Z)/0:0) => Coenzyme A + TG(20:3(8Z,11Z,14Z)/22:4(7Z,10Z,13Z,16Z)/22:5(7Z,10Z,13Z,16Z,19Z)); catalyst: Diacylglycerol O-acyltransferase 1 (DGAT1)

Linked pathways:
Glycolysis via Dihydroxyacetone phosphate

Proteins:
Glycerol-3-phosphate dehydrogenase [NAD(+)], cytoplasmic (GPD1, Q5EA88); Dihydroxyacetone phosphate acyltransferase (GNPAT, A4IF87); Lipin 1 (LPIN1, E1BPE8); Diacylglycerol O-acyltransferase 1 (DGAT1, Q8MK44); 1-acyl-sn-glycerol-3-phosphate acyltransferase alpha (AGPAT1, Q95JH2)

Metabolites:
Adrenoyl-CoA; Clupanodonoyl-CoA; Coenzyme A; DG(20:3(8Z,11Z,14Z)/22:4(7Z,10Z,13Z,16Z)/0:0); Dihomo-gamma-Linolenoyl-CoA; Dihydroxyacetone phosphate; Glycerol 3-phosphate; Hydrogen Ion; LPA(20:3(8Z,11Z,14Z)/0:0); NAD; NADH; PA(20:3(8Z,11Z,14Z)/22:4(7Z,10Z,13Z,16Z)); Phosphate; TG(20:3(8Z,11Z,14Z)/22:4(7Z,10Z,13Z,16Z)/22:5(7Z,10Z,13Z,16Z,19Z)); Water